One subsystem of blankName (bioengtaltech/eciYali5-GEM), a genome-scale metabolic model of Yarrowia lipolytica CLIB122: 3 reactions and 3 genes.

reaction | equation | compartment | EC | gene rule | PMID
succinate-semialdehyde dehydrogenase (NADP) | succinic semialdehyde + H2O + NADP(+) + 0.674779 prot_Q6C0B4 -> 2 H+_p+1 + NADPH + succinate | cytoplasm | - | YALI0F26191g | -
glutamate decarboxylase | H+_p+1 + L-glutamate + 0.286032 prot_Q6C2F2 -> gamma-aminobutyrate + carbon dioxide | cytoplasm | - | YALI0F08415g | -
4-aminobutyrate transaminase | gamma-aminobutyrate + 2-oxoglutarate + 1.59381 prot_Q6C5G6 -> succinic semialdehyde + L-glutamate | cytoplasm | - | YALI0E18238g | -

Subsystem: Butanoate metabolism